glycogen degradation I in an organism or community that the file does not name
Subsystem of Generated from BioCyc Pathway/Genome Database (djinnome/ypes214092cyc), a genome-scale metabolic model of an organism or community that the file does not name. It holds 3 reactions and 3 genes.

1. RXN0-5182, EC 2.4.1.1
   maltotetraose + phosphate → maltotriose + alpha-D-glucose 1-phosphate  (CCO-CYTOSOL)
   Genes: YPO3938

2. Maltodextrin glucosidase (maltotriose), EC 3.2.1.20
   maltotriose + H2O → maltose + D-glucopyranose  (CCO-CYTOSOL)
   Genes: YPO3200

3. Amylomaltase (maltotriose), EC 2.4.1.25
   maltotriose + maltose → maltotetraose + D-glucopyranose  (CCO-CYTOSOL)
   Genes: YPO0126

Genes: YPO3938, YPO3200, YPO0126